One subsystem of AGORA2 Acinetobacter pittii CIP 70 29, a genome-scale metabolic model of Acinetobacter pittii CIP 70 29, version 2.01: 13 reactions and 18 genes.

- D-ribulose 5-phosphate(2-) => 3,4-dihydroxy-2-butanone 4-phosphate + Formate + proton in the cytosol. 3,4-Dihydroxy-2-butanone-4-phosphate synthase (EC 4.1.99.12), encoded by 1217672.3."1195_6.peg or 1217672.3.3252_6".peg.
- 4-(1-D-Ribitylamino)-5-aminouracil + 3,4-dihydroxy-2-butanone 4-phosphate => 6,7-Dimethyl-8-(1-D-ribityl)lumazine + 2 Water + hydrogenphosphate in the cytosol. riboflavin synthase (EC 2.5.1.9), encoded by 1217672.3.1196_8.peg.
- 2 6,7-Dimethyl-8-(1-D-ribityl)lumazine => 4-(1-D-Ribitylamino)-5-aminouracil + Riboflavin in the cytosol. riboflavin synthase (EC 2.5.1.9), encoded by 1217672.3.1678_10.peg.
- ATP + Riboflavin => ADP + FMN + proton in the cytosol. Riboflavin Kinase (EC 2.7.1.26), encoded by 1217672.3.1874_17_19.peg.
- ATP + FMN + proton => Flavin adenine dinucleotide oxidized + Diphosphate in the cytosol. FMN Adenylyltransferase (EC 2.7.7.2), encoded by 1217672.3.1874_17_19.peg.
- FMN + proton + Nicotinamide adenine dinucleotide - reduced => Reduced FMN + Nicotinamide adenine dinucleotide in the cytosol. FMN reductase (EC 1.5.1.29), encoded by F928_RS17905 or WP_005066848.1.
- 2,5-Diamino-6-(ribosylamino)-4-(3H)-pyrimidinone 5-phosphate + Water + proton => 5-Amino-6-(5-phosphoribosylamino)uracil + Ammonium in the cytosol. diaminohydroxyphosphoribosylaminopryrimidine deaminase (25drapp) (EC 3.5.4.26), encoded by 1217672.3.1680_2_5.peg.
- 5-Amino-6-(5-phosphoribosylamino)uracil + proton + Nicotinamide adenine dinucleotide phosphate - reduced => 5-Amino-6-(5-phosphoribitylamino)uracil + Nicotinamide adenine dinucleotide phosphate in the cytosol. 5-amino-6-(5-phosphoribosylamino)uracil reductase (EC 1.1.1.193), encoded by 1217672.3.1680_2_5.peg.
- 5-Amino-6-(5-phosphoribitylamino)uracil + Water => 4-(1-D-Ribitylamino)-5-aminouracil + hydrogenphosphate in the cytosol. pyrimidine phosphatase (EC 3.1.3.-), encoded by WP_002120404.1.
- GTP + 3 Water => 2,5-Diamino-6-hydroxy-4-(5-phosphoribosylamino)-pyrimidine + Formate + 2 proton + Diphosphate in the cytosol. GTP cyclohydrolase II (EC 3.5.4.25), encoded by 1217672.3."1195_6.peg or 1217672.3.908".peg.
- 2,5-Diamino-6-hydroxy-4-(5-phosphoribosylamino)-pyrimidine + Water + proton => 5-Amino-6-(5-phosphoribosylamino)uracil + Ammonium in the cytosol. diaminohydroxyphosphoribosylaminopyrimidine deaminase (EC 3.5.4.26), encoded by (F928_RS20715 and (WP_005076132.1 or F928_RS20715)) or (F928_RS04190 or WP_002115505.1).
- ATP + GTP => AMP + Guanosine 3-diphosphate 5-triphosphate + proton in the cytosol. GTP diphosphokinase (EC 2.7.6.5), encoded by F928_RS18910 or F928_RS17205 or WP_002117181.1.
- Water + NMN => hydrogenphosphate + N-Ribosylnicotinamide in the cytosol. 5-Nucleotidase (dTMP) (EC 3.1.3.35, 3.1.3.5, 3.1.3.89), encoded by F928_RS12910.

Genes: 1217672.3.1680_2_5.peg, 1217672.3."1195_6.peg, 1217672.3.3252_6".peg, F928_RS20715, WP_005076132.1, F928_RS04190, WP_002115505.1, 1217672.3.1874_17_19.peg, F928_RS17905, WP_005066848.1, 1217672.3.908".peg, F928_RS18910, F928_RS17205, WP_002117181.1, F928_RS12910, WP_002120404.1, 1217672.3.1196_8.peg, 1217672.3.1678_10.peg

Subsystem: Vitamin B2 metabolism